One subsystem of 999898.0 (lanl/friendlyNets), a genome-scale metabolic model of Peptococcaceae bacterium CEB3: 7 reactions and 8 genes.
The model file names no subsystems; reactions are grouped by the subsystem or pathway that their identifiers have in BiGG, VMH, KEGG or MetaCyc, so a group may be only a fragment of its pathway.

- Toxopyrimidine + ATP => 4-Amino-5-phosphomethyl-2-methylpyrimidine + ADP + H+ in the cytosol. ATP:4-amino-5-hydroxymethyl-2-methylpyrimidine 5-phosphotransferase (EC 2.7.1.49), encoded by WP_047830405.1.
- ATP + H+ + 4-Amino-5-phosphomethyl-2-methylpyrimidine => ADP + 4-Amino-2-methyl-5-diphosphomethylpyrimidine in the cytosol. ATP:4-amino-2-methyl-5-phosphomethylpyrimidine phosphotransferase (EC 2.7.4.7), encoded by WP_047830405.1.
- 4-Methyl-5--2-phosphoethyl-thiazole + 4-Amino-2-methyl-5-diphosphomethylpyrimidine => Thiamine phosphate + PPi in the cytosol. 2-methyl-4-amino-5-hydroxymethylpyrimidine-diphosphate:4-methyl-5-(2-phosphoethyl)-thiazole 2-methyl-4-aminopyridine-5-methenyltransferase (EC 2.5.1.3), encoded by WP_047830633.1.
- 2-(2-Carboxy-4-methylthiazol-5-yl)ethyl phosphate + 2 H+ + 4-Amino-2-methyl-5-diphosphomethylpyrimidine => CO2 + PPi + Thiamine phosphate in the cytosol. thiamine-phosphate diphosphorylase (EC 2.5.1.3), encoded by WP_047830633.1.
- S-Adenosyl-L-methionine + AIR <=> CO + Formate + L-Methionine + H+ + 4-Amino-5-phosphomethyl-2-methylpyrimidine + 5'-Deoxyadenosine in the cytosol. thiC (gene name) (EC 4.1.99.17), encoded by WP_047829109.1 or WP_047829108.1 or WP_047830632.1 or WP_152680873.1.
- ATP + Thiamin => TPP + AMP + H+ in the cytosol. ATP:thiamine diphosphotransferase (EC 2.7.6.2), encoded by WP_084719797.1.
- Pyruvate + H+ + Glyceraldehyde3-phosphate => CO2 + 1-deoxy-D-xylulose5-phosphate in the cytosol. 1-Deoxy-D-xylulose-5-phosphate pyruvate-lyase (carboxylating) (EC 2.2.1.7), encoded by WP_047829331.1.

Subsystem: Thiamine metabolism